AGORA2 Escherichia coli 2741950: Transport, periplasmatic (part 1 of 6)
Organism: Escherichia coli 2741950
1151 reactions.

reaction | equation | compartment | EC | gene rule | PMID
1,5-Diaminopentane diffusion extracellular to periplasm | 1,5-Diaminopentane [extracellular space] ⇌ 1,5-Diaminopentane [periplasm] | several | - | - | -
Lysine/Cadaverine antiporter, periplasmatic | 1,5-Diaminopentane [cytosol] + proton [periplasm] + L-lysine [periplasm] ⇌ 1,5-Diaminopentane [periplasm] + proton [cytosol] + L-lysine [cytosol] | several | - | - | -
L-lysine reversible transport via proton symport, periplasmatic | proton [periplasm] + L-lysine [periplasm] ⇌ proton [cytosol] + L-lysine [cytosol] | several | - | - | -
L-lysine transport out via proton antiport (cytoplasm to extracellular), periplasmatic | proton [periplasm] + L-lysine [cytosol] → proton [cytosol] + L-lysine [periplasm] | several | - | - | -
L-lysine diffusion extracellular to periplasm | L-lysine [extracellular space] ⇌ L-lysine [periplasm] | several | - | - | -
1,5-Diaminopentane (cadaverine) export, periplasmatic | 1,5-Diaminopentane [cytosol] → 1,5-Diaminopentane [periplasm] | several | - | - | -
1-hydroxy S-ibuprofen-glucuronide diffusion extracellular to periplasm | 1-hydroxy S-ibuprofen-glucuronide [extracellular space] ⇌ 1-hydroxy S-ibuprofen-glucuronide [periplasm] | several | - | - | -
Glucuronate transport in via proton symport (in),1-hydroxy S-ibuprofen-glucuronide, periplasmatic | 1-hydroxy S-ibuprofen-glucuronide [periplasm] + proton [periplasm] → 1-hydroxy S-ibuprofen-glucuronide [cytosol] + proton [cytosol] | several | - | - | -
beta-glucuronidase reaction product export,1-hydroxy S-ibuprofen, periplasmatic | 1-hydroxy S-ibuprofen [cytosol] → 1-hydroxy S-ibuprofen [periplasm] | several | - | - | -
1-hydroxy S-ibuprofen diffusion extracellular to periplasm | 1-hydroxy S-ibuprofen [extracellular space] ⇌ 1-hydroxy S-ibuprofen [periplasm] | several | - | - | -
1-OH-midazolam-glucuronide diffusion extracellular to periplasm | 1-OH-midazolam-glucuronide [extracellular space] ⇌ 1-OH-midazolam-glucuronide [periplasm] | several | - | - | -
Glucuronate transport in via proton symport 1-OH-midazolam-glucuronide, periplasmatic | 1-OH-midazolam-glucuronide [periplasm] + proton [periplasm] → 1-OH-midazolam-glucuronide [cytosol] + proton [cytosol] | several | - | - | -
beta-glucuronidase reaction product export 1-OH-midazolam, periplasmatic | 1-OH-midazolam [cytosol] → 1-OH-midazolam [periplasm] | several | - | - | -
1-OH-midazolam diffusion extracellular to periplasm | 1-OH-midazolam [extracellular space] ⇌ 1-OH-midazolam [periplasm] | several | - | - | -
2-Dehydro-3-deoxy-D-gluconate diffusion extracellular to periplasm | 2-Dehydro-3-deoxy-D-gluconate [extracellular space] ⇌ 2-Dehydro-3-deoxy-D-gluconate [periplasm] | several | - | - | -
2-dehydro-3-deoxy-D-gluconate transport via proton symport, reversible, periplasmatic | 2-Dehydro-3-deoxy-D-gluconate [periplasm] + proton [periplasm] ⇌ 2-Dehydro-3-deoxy-D-gluconate [cytosol] + proton [cytosol] | several | - | - | -
2-Demethylmenaquinone 8 diffusion extracellular to periplasm | 2-Demethylmenaquinone 8 [extracellular space] ⇌ 2-Demethylmenaquinone 8 [periplasm] | several | - | - | -
2-Demethylmenaquinone 8 uptake via ABC transporter, periplasmatic | 2-Demethylmenaquinone 8 [periplasm] + ATP [cytosol] + Water [cytosol] → 2-Demethylmenaquinone 8 [cytosol] + ADP [cytosol] + proton [cytosol] + hydrogenphosphate [cytosol] | several | - | - | -
2-hydroxy-atorvastatin-acyl-glucuronide diffusion extracellular to periplasm | 2-hydroxy-atorvastatin-acyl-glucuronide [extracellular space] ⇌ 2-hydroxy-atorvastatin-acyl-glucuronide [periplasm] | several | - | - | -
Glucuronate transport in via proton symport 2-hydroxy-atorvastatin-acyl-glucuronide, periplasmatic | 2-hydroxy-atorvastatin-acyl-glucuronide [periplasm] + proton [periplasm] → 2-hydroxy-atorvastatin-acyl-glucuronide [cytosol] + proton [cytosol] | several | - | - | -
beta-glucuronidase reaction product export 2-hydroxy-atorvastatin-acid / ortho-hydroxy-atorvastatin acid, periplasmatic | 2-hydroxy-atorvastatin-acid / ortho-hydroxy-atorvastatin acid [cytosol] → 2-hydroxy-atorvastatin-acid / ortho-hydroxy-atorvastatin acid [periplasm] | several | - | - | -
2-hydroxy-atorvastatin-acid / ortho-hydroxy-atorvastatin acid diffusion extracellular to periplasm | 2-hydroxy-atorvastatin-acid / ortho-hydroxy-atorvastatin acid [extracellular space] ⇌ 2-hydroxy-atorvastatin-acid / ortho-hydroxy-atorvastatin acid [periplasm] | several | - | - | -
2-hydroxy-atorvastatin-lactone-glucuronide diffusion extracellular to periplasm | 2-hydroxy-atorvastatin-lactone-glucuronide [extracellular space] ⇌ 2-hydroxy-atorvastatin-lactone-glucuronide [periplasm] | several | - | - | -
Glucuronate transport in via proton symport 2-hydroxy-atorvastatin-lactone-glucuronide, periplasmatic | 2-hydroxy-atorvastatin-lactone-glucuronide [periplasm] + proton [periplasm] → 2-hydroxy-atorvastatin-lactone-glucuronide [cytosol] + proton [cytosol] | several | - | - | -
beta-glucuronidase reaction product export 2-hydroxy-atorvastatin-lactone / ortho-hydroxy-atorvastatin lactone, periplasmatic | 2-hydroxy-atorvastatin-lactone / ortho-hydroxy-atorvastatin lactone [cytosol] → 2-hydroxy-atorvastatin-lactone / ortho-hydroxy-atorvastatin lactone [periplasm] | several | - | - | -
2-hydroxy-atorvastatin-lactone / ortho-hydroxy-atorvastatin lactone diffusion extracellular to periplasm | 2-hydroxy-atorvastatin-lactone / ortho-hydroxy-atorvastatin lactone [extracellular space] ⇌ 2-hydroxy-atorvastatin-lactone / ortho-hydroxy-atorvastatin lactone [periplasm] | several | - | - | -
2-hydroxy S-ibuprofen-glucuronide diffusion extracellular to periplasm | 2-hydroxy S-ibuprofen-glucuronide [extracellular space] ⇌ 2-hydroxy S-ibuprofen-glucuronide [periplasm] | several | - | - | -
Glucuronate transport in via proton symport (in),2-hydroxy S-ibuprofen-glucuronide, periplasmatic | 2-hydroxy S-ibuprofen-glucuronide [periplasm] + proton [periplasm] → 2-hydroxy S-ibuprofen-glucuronide [cytosol] + proton [cytosol] | several | - | - | -
beta-glucuronidase reaction product export,2-hydroxy-S-ibuprofen, periplasmatic | 2-hydroxy-S-ibuprofen [cytosol] → 2-hydroxy-S-ibuprofen [periplasm] | several | - | - | -
2-hydroxy-S-ibuprofen diffusion extracellular to periplasm | 2-hydroxy-S-ibuprofen [extracellular space] ⇌ 2-hydroxy-S-ibuprofen [periplasm] | several | - | - | -
2-Oxobutanoate diffusion extracellular to periplasm | 2-Oxobutanoate [extracellular space] ⇌ 2-Oxobutanoate [periplasm] | several | - | - | -
2-Oxobutanoate transport via proton symport, reversible, periplasmatic | 2-Oxobutanoate [periplasm] + proton [periplasm] ⇌ 2-Oxobutanoate [cytosol] + proton [cytosol] | several | - | - | -
2-Hydroxy Carbamazepine Glucuronide diffusion extracellular to periplasm | 2-Hydroxy Carbamazepine Glucuronide [extracellular space] ⇌ 2-Hydroxy Carbamazepine Glucuronide [periplasm] | several | - | - | -
Glucuronate transport in via proton symport 2-Hydroxy Carbamazepine Glucuronide, periplasmatic | 2-Hydroxy Carbamazepine Glucuronide [periplasm] + proton [periplasm] → 2-Hydroxy Carbamazepine Glucuronide [cytosol] + proton [cytosol] | several | - | - | -
beta-glucuronidase reaction product export 2-Hydroxycarbamazepine, periplasmatic | 2-Hydroxycarbamazepine [cytosol] → 2-Hydroxycarbamazepine [periplasm] | several | - | - | -
2-Hydroxycarbamazepine diffusion extracellular to periplasm | 2-Hydroxycarbamazepine [extracellular space] ⇌ 2-Hydroxycarbamazepine [periplasm] | several | - | - | -
2-Hydroxymetronidazole Glucuronide diffusion extracellular to periplasm | 2-Hydroxymetronidazole Glucuronide [extracellular space] ⇌ 2-Hydroxymetronidazole Glucuronide [periplasm] | several | - | - | -
Glucuronate transport in via proton symport 2-Hydroxymetronidazole Glucuronide, periplasmatic | 2-Hydroxymetronidazole Glucuronide [periplasm] + proton [periplasm] → 2-Hydroxymetronidazole Glucuronide [cytosol] + proton [cytosol] | several | - | - | -
beta-glucuronidase reaction product export 2-Hydroxymetronidazole, periplasmatic | 2-Hydroxymetronidazole [cytosol] → 2-Hydroxymetronidazole [periplasm] | several | - | - | -
2-Hydroxymetronidazole diffusion extracellular to periplasm | 2-Hydroxymetronidazole [extracellular space] ⇌ 2-Hydroxymetronidazole [periplasm] | several | - | - | -
L-dopa diffusion extracellular to periplasm | L-dopa [extracellular space] ⇌ L-dopa [periplasm] | several | - | - | -
L-Dopa/Dopamine antiport, periplasmatic | L-dopa [periplasm] + Dopamine [cytosol] ⇌ L-dopa [cytosol] + Dopamine [periplasm] | several | - | - | -
Dopamine diffusion extracellular to periplasm | Dopamine [extracellular space] ⇌ Dopamine [periplasm] | several | - | - | -
3-hydroxy S-ibuprofen-glucuronide diffusion extracellular to periplasm | 3-hydroxy S-ibuprofen-glucuronide [extracellular space] ⇌ 3-hydroxy S-ibuprofen-glucuronide [periplasm] | several | - | - | -
Glucuronate transport in via proton symport (in),3-hydroxy S-ibuprofen-glucuronide, periplasmatic | 3-hydroxy S-ibuprofen-glucuronide [periplasm] + proton [periplasm] → 3-hydroxy S-ibuprofen-glucuronide [cytosol] + proton [cytosol] | several | - | - | -
beta-glucuronidase reaction product export,3-hydroxy S-ibuprofen, periplasmatic | 3-hydroxy S-ibuprofen [cytosol] → 3-hydroxy S-ibuprofen [periplasm] | several | - | - | -
3-hydroxy S-ibuprofen diffusion extracellular to periplasm | 3-hydroxy S-ibuprofen [extracellular space] ⇌ 3-hydroxy S-ibuprofen [periplasm] | several | - | - | -
beta-glucuronidase reaction product export 3-methoxy-acetaminophen, periplasmatic | 3-methoxy-acetaminophen [cytosol] → 3-methoxy-acetaminophen [periplasm] | several | - | - | -
3-methoxy-acetaminophen diffusion extracellular to periplasm | 3-methoxy-acetaminophen [extracellular space] ⇌ 3-methoxy-acetaminophen [periplasm] | several | - | - | -
3-Hydroxy Carbamazepine Glucuronide diffusion extracellular to periplasm | 3-Hydroxy Carbamazepine Glucuronide [extracellular space] ⇌ 3-Hydroxy Carbamazepine Glucuronide [periplasm] | several | - | - | -
Glucuronate transport in via proton symport 3-Hydroxy Carbamazepine Glucuronide, periplasmatic | 3-Hydroxy Carbamazepine Glucuronide [periplasm] + proton [periplasm] → 3-Hydroxy Carbamazepine Glucuronide [cytosol] + proton [cytosol] | several | - | - | -
beta-glucuronidase reaction product export 3-Hydroxycarbamazepine, periplasmatic | 3-Hydroxycarbamazepine [cytosol] → 3-Hydroxycarbamazepine [periplasm] | several | - | - | -
3-Hydroxycarbamazepine diffusion extracellular to periplasm | 3-Hydroxycarbamazepine [extracellular space] ⇌ 3-Hydroxycarbamazepine [periplasm] | several | - | - | -
3-Hydroxydesloratadine Glucuronide diffusion extracellular to periplasm | 3-Hydroxydesloratadine Glucuronide [extracellular space] ⇌ 3-Hydroxydesloratadine Glucuronide [periplasm] | several | - | - | -
Glucuronate transport in via proton symport 3-Hydroxydesloratadine Glucuronide, periplasmatic | 3-Hydroxydesloratadine Glucuronide [periplasm] + proton [periplasm] → 3-Hydroxydesloratadine Glucuronide [cytosol] + proton [cytosol] | several | - | - | -
beta-glucuronidase reaction product export 3-Hydroxydesloratadine, periplasmatic | 3-Hydroxydesloratadine [cytosol] → 3-Hydroxydesloratadine [periplasm] | several | - | - | -
3-Hydroxydesloratadine diffusion extracellular to periplasm | 3-Hydroxydesloratadine [extracellular space] ⇌ 3-Hydroxydesloratadine [periplasm] | several | - | - | -
3-Hydroxy N-Desethylamiodarone Glucuronide (3-Hydroxy_MDEA_Glc) (M15) diffusion extracellular to periplasm | 3-Hydroxy N-Desethylamiodarone Glucuronide (3-Hydroxy_MDEA_Glc) (M15) [extracellular space] ⇌ 3-Hydroxy N-Desethylamiodarone Glucuronide (3-Hydroxy_MDEA_Glc) (M15) [periplasm] | several | - | - | -
Glucuronate transport in via proton symport 3-Hydroxy N-Desethylamiodarone Glucuronide (3-Hydroxy_MDEA_Glc) (M15), periplasmatic | 3-Hydroxy N-Desethylamiodarone Glucuronide (3-Hydroxy_MDEA_Glc) (M15) [periplasm] + proton [periplasm] → 3-Hydroxy N-Desethylamiodarone Glucuronide (3-Hydroxy_MDEA_Glc) (M15) [cytosol] + proton [cytosol] | several | - | - | -
beta-glucuronidase reaction product export 3-Hydroxy N-Desethylamiodarone (3-Hydroxy_MDEA) (M8), periplasmatic | 3-Hydroxy N-Desethylamiodarone (3-Hydroxy_MDEA) (M8) [cytosol] → 3-Hydroxy N-Desethylamiodarone (3-Hydroxy_MDEA) (M8) [periplasm] | several | - | - | -
3-Hydroxy N-Desethylamiodarone (3-Hydroxy_MDEA) (M8) diffusion extracellular to periplasm | 3-Hydroxy N-Desethylamiodarone (3-Hydroxy_MDEA) (M8) [extracellular space] ⇌ 3-Hydroxy N-Desethylamiodarone (3-Hydroxy_MDEA) (M8) [periplasm] | several | - | - | -
3-Hydroxymorphinan O-Glucuronide diffusion extracellular to periplasm | 3-Hydroxymorphinan O-Glucuronide [extracellular space] ⇌ 3-Hydroxymorphinan O-Glucuronide [periplasm] | several | - | - | -
Glucuronate transport in via proton symport 3-Hydroxymorphinan O-Glucuronide, periplasmatic | 3-Hydroxymorphinan O-Glucuronide [periplasm] + proton [periplasm] → 3-Hydroxymorphinan O-Glucuronide [cytosol] + proton [cytosol] | several | - | - | -
beta-glucuronidase reaction product export 3-Hydroxymorphinan, periplasmatic | 3-Hydroxymorphinan [cytosol] → 3-Hydroxymorphinan [periplasm] | several | - | - | -
3-Hydroxymorphinan diffusion extracellular to periplasm | 3-Hydroxymorphinan [extracellular space] ⇌ 3-Hydroxymorphinan [periplasm] | several | - | - | -
4-Aminobutanoate diffusion extracellular to periplasm | 4-Aminobutanoate [extracellular space] ⇌ 4-Aminobutanoate [periplasm] | several | - | - | -
4-aminobutyrate reversible transport in via proton symport, irreversible, periplasmatic | 4-Aminobutanoate [periplasm] + proton [periplasm] → 4-Aminobutanoate [cytosol] + proton [cytosol] | several | - | - | -
4-aminobutyrate/glutamate antiport, periplasmatic | 4-Aminobutanoate [cytosol] + L-glutamate [periplasm] ⇌ 4-Aminobutanoate [periplasm] + L-glutamate [cytosol] | several | - | - | -
4-Aminobenzoate diffusion extracellular to periplasm | 4-Aminobenzoate [extracellular space] ⇌ 4-Aminobenzoate [periplasm] | several | - | - | -
4-aminobenzoic acid transport via proton symport, periplasmatic | 4-Aminobenzoate [periplasm] + proton [periplasm] → 4-Aminobenzoate [cytosol] + proton [cytosol] | several | - | - | -
4-Dehydroxytempol 1-O-Glucuronide diffusion extracellular to periplasm | 4-Dehydroxytempol 1-O-Glucuronide [extracellular space] ⇌ 4-Dehydroxytempol 1-O-Glucuronide [periplasm] | several | - | - | -
Glucuronate transport in via proton symport 4-Dehydroxytempol 1-O-Glucuronide, periplasmatic | 4-Dehydroxytempol 1-O-Glucuronide [periplasm] + proton [periplasm] → 4-Dehydroxytempol 1-O-Glucuronide [cytosol] + proton [cytosol] | several | - | - | -
beta-glucuronidase reaction product export 4-Dehydroxytempol, periplasmatic | 4-Dehydroxytempol [cytosol] → 4-Dehydroxytempol [periplasm] | several | - | - | -
4-Dehydroxytempol diffusion extracellular to periplasm | 4-Dehydroxytempol [extracellular space] ⇌ 4-Dehydroxytempol [periplasm] | several | - | - | -
4-OH-midazolam-glucuronide diffusion extracellular to periplasm | 4-OH-midazolam-glucuronide [extracellular space] ⇌ 4-OH-midazolam-glucuronide [periplasm] | several | - | - | -
Glucuronate transport in via proton symport 4-OH-midazolam-glucuronide, periplasmatic | 4-OH-midazolam-glucuronide [periplasm] + proton [periplasm] → 4-OH-midazolam-glucuronide [cytosol] + proton [cytosol] | several | - | - | -
beta-glucuronidase reaction product export 4-OH-midazolam, periplasmatic | 4-OH-midazolam [cytosol] → 4-OH-midazolam [periplasm] | several | - | - | -
4-OH-midazolam diffusion extracellular to periplasm | 4-OH-midazolam [extracellular space] ⇌ 4-OH-midazolam [periplasm] | several | - | - | -
4-Hydroxydiclofenac Glucuronide diffusion extracellular to periplasm | 4-Hydroxydiclofenac Glucuronide [extracellular space] ⇌ 4-Hydroxydiclofenac Glucuronide [periplasm] | several | - | - | -
Glucuronate transport in via proton symport 4-Hydroxydiclofenac Glucuronide, periplasmatic | 4-Hydroxydiclofenac Glucuronide [periplasm] + proton [periplasm] → 4-Hydroxydiclofenac Glucuronide [cytosol] + proton [cytosol] | several | - | - | -
beta-glucuronidase reaction product export 4-Hydroxydiclofenac, periplasmatic | 4-Hydroxydiclofenac [cytosol] → 4-Hydroxydiclofenac [periplasm] | several | - | - | -
4-Hydroxydiclofenac diffusion extracellular to periplasm | 4-Hydroxydiclofenac [extracellular space] ⇌ 4-Hydroxydiclofenac [periplasm] | several | - | - | -
4-Hydroxybenzyl Ketoprofen Glucuronide diffusion extracellular to periplasm | 4-Hydroxybenzyl Ketoprofen Glucuronide [extracellular space] ⇌ 4-Hydroxybenzyl Ketoprofen Glucuronide [periplasm] | several | - | - | -
Glucuronate transport in via proton symport 4-Hydroxybenzyl Ketoprofen Glucuronide, periplasmatic | 4-Hydroxybenzyl Ketoprofen Glucuronide [periplasm] + proton [periplasm] → 4-Hydroxybenzyl Ketoprofen Glucuronide [cytosol] + proton [cytosol] | several | - | - | -
beta-glucuronidase reaction product export 4-Hydroxybenzyl Ketoprofen, periplasmatic | 4-Hydroxybenzyl Ketoprofen [cytosol] → 4-Hydroxybenzyl Ketoprofen [periplasm] | several | - | - | -
4-Hydroxybenzyl Ketoprofen diffusion extracellular to periplasm | 4-Hydroxybenzyl Ketoprofen [extracellular space] ⇌ 4-Hydroxybenzyl Ketoprofen [periplasm] | several | - | - | -
4-Hydroxy Levamisole Glucuronide diffusion extracellular to periplasm | 4-Hydroxy Levamisole Glucuronide [extracellular space] ⇌ 4-Hydroxy Levamisole Glucuronide [periplasm] | several | - | - | -
Glucuronate transport in via proton symport 4-Hydroxy Levamisole Glucuronide, periplasmatic | 4-Hydroxy Levamisole Glucuronide [periplasm] + proton [periplasm] → 4-Hydroxy Levamisole Glucuronide [cytosol] + proton [cytosol] | several | - | - | -
beta-glucuronidase reaction product export 4-Hydroxy Levamisole (M1), periplasmatic | 4-Hydroxy Levamisole (M1) [cytosol] → 4-Hydroxy Levamisole (M1) [periplasm] | several | - | - | -
4-Hydroxy Levamisole (M1) diffusion extracellular to periplasm | 4-Hydroxy Levamisole (M1) [extracellular space] ⇌ 4-Hydroxy Levamisole (M1) [periplasm] | several | - | - | -
4-Hydroxymethamphetamine Glucuronide diffusion extracellular to periplasm | 4-Hydroxymethamphetamine Glucuronide [extracellular space] ⇌ 4-Hydroxymethamphetamine Glucuronide [periplasm] | several | - | - | -
Glucuronate transport in via proton symport 4-Hydroxymethamphetamine Glucuronide, periplasmatic | 4-Hydroxymethamphetamine Glucuronide [periplasm] + proton [periplasm] → 4-Hydroxymethamphetamine Glucuronide [cytosol] + proton [cytosol] | several | - | - | -
beta-glucuronidase reaction product export 4-Hydroxymethamphetamine, periplasmatic | 4-Hydroxymethamphetamine [cytosol] → 4-Hydroxymethamphetamine [periplasm] | several | - | - | -
4-Hydroxymethamphetamine diffusion extracellular to periplasm | 4-Hydroxymethamphetamine [extracellular space] ⇌ 4-Hydroxymethamphetamine [periplasm] | several | - | - | -
4-Hydroxypropranolol Glucuronide diffusion extracellular to periplasm | 4-Hydroxypropranolol Glucuronide [extracellular space] ⇌ 4-Hydroxypropranolol Glucuronide [periplasm] | several | - | - | -
Glucuronate transport in via proton symport 4-Hydroxypropranolol Glucuronide, periplasmatic | 4-Hydroxypropranolol Glucuronide [periplasm] + proton [periplasm] → 4-Hydroxypropranolol Glucuronide [cytosol] + proton [cytosol] | several | - | - | -
beta-glucuronidase reaction product export 4-Hydroxypropanolol, periplasmatic | 4-Hydroxypropanolol [cytosol] → 4-Hydroxypropanolol [periplasm] | several | - | - | -
4-Hydroxypropanolol diffusion extracellular to periplasm | 4-Hydroxypropanolol [extracellular space] ⇌ 4-Hydroxypropanolol [periplasm] | several | - | - | -
4-Hydroxy Triazolam Glucuronide diffusion extracellular to periplasm | 4-Hydroxy Triazolam Glucuronide [extracellular space] ⇌ 4-Hydroxy Triazolam Glucuronide [periplasm] | several | - | - | -
Glucuronate transport in via proton symport 4-Hydroxy Triazolam Glucuronide, periplasmatic | 4-Hydroxy Triazolam Glucuronide [periplasm] + proton [periplasm] → 4-Hydroxy Triazolam Glucuronide [cytosol] + proton [cytosol] | several | - | - | -
beta-glucuronidase reaction product export 4-Hydroxytriazolam, periplasmatic | 4-Hydroxytriazolam [cytosol] → 4-Hydroxytriazolam [periplasm] | several | - | - | -
4-Hydroxytriazolam diffusion extracellular to periplasm | 4-Hydroxytriazolam [extracellular space] ⇌ 4-Hydroxytriazolam [periplasm] | several | - | - | -
4-Hydroxyvoriconazole Glucuronide diffusion extracellular to periplasm | 4-Hydroxyvoriconazole Glucuronide [extracellular space] ⇌ 4-Hydroxyvoriconazole Glucuronide [periplasm] | several | - | - | -
Glucuronate transport in via proton symport 4-Hydroxyvoriconazole Glucuronide, periplasmatic | 4-Hydroxyvoriconazole Glucuronide [periplasm] + proton [periplasm] → 4-Hydroxyvoriconazole Glucuronide [cytosol] + proton [cytosol] | several | - | - | -
beta-glucuronidase reaction product export 4-Hydroxyvoriconazole, periplasmatic | 4-Hydroxyvoriconazole [cytosol] → 4-Hydroxyvoriconazole [periplasm] | several | - | - | -
4-Hydroxyvoriconazole diffusion extracellular to periplasm | 4-Hydroxyvoriconazole [extracellular space] ⇌ 4-Hydroxyvoriconazole [periplasm] | several | - | - | -
5-aminosalicylic acid (Mesalamine) diffusion extracellular to periplasm | 5-Aminosalicylic Acid (Mesalamine) [extracellular space] ⇌ 5-Aminosalicylic Acid (Mesalamine) [periplasm] | several | - | - | -
5-aminosalicylic acid permease, periplasmatic | 5-Aminosalicylic Acid (Mesalamine) [periplasm] ⇌ 5-Aminosalicylic Acid (Mesalamine) [cytosol] | several | - | - | -
5-Fluorouracil diffusion extracellular to periplasm | 5-Fluorouracil [extracellular space] ⇌ 5-Fluorouracil [periplasm] | several | - | - | -
5-Fluorouracil transport via Faciliated Diffusion, periplasmatic | 5-Fluorouracil [periplasm] ⇌ 5-Fluorouracil [cytosol] | several | - | - | -
5-Methyltetrahydrofolate diffusion extracellular to periplasm | 5-Methyltetrahydrofolate [extracellular space] ⇌ 5-Methyltetrahydrofolate [periplasm] | several | - | - | -
5-hydroxy-fluvastatin-glucuronide diffusion extracellular to periplasm | 5-hydroxy-fluvastatin-glucuronide [extracellular space] ⇌ 5-hydroxy-fluvastatin-glucuronide [periplasm] | several | - | - | -
Glucuronate transport in via proton symport 5-hydroxy-fluvastatin-glucuronide, periplasmatic | 5-hydroxy-fluvastatin-glucuronide [periplasm] + proton [periplasm] → 5-hydroxy-fluvastatin-glucuronide [cytosol] + proton [cytosol] | several | - | - | -
beta-glucuronidase reaction product export 5-hydroxy-fluvastatin, periplasmatic | 5-hydroxy-fluvastatin [cytosol] → 5-hydroxy-fluvastatin [periplasm] | several | - | - | -
5-hydroxy-fluvastatin diffusion extracellular to periplasm | 5-hydroxy-fluvastatin [extracellular space] ⇌ 5-hydroxy-fluvastatin [periplasm] | several | - | - | -
5-Hydroxy-Sulfapyridine-O-Glucuronide diffusion extracellular to periplasm | 5-Hydroxy-Sulfapyridine-O-Glucuronide [extracellular space] ⇌ 5-Hydroxy-Sulfapyridine-O-Glucuronide [periplasm] | several | - | - | -
Glucuronate transport in via proton symport 5-Hydroxy-Sulfapyridine-O-Glucuronide, periplasmatic | 5-Hydroxy-Sulfapyridine-O-Glucuronide [periplasm] + proton [periplasm] → 5-Hydroxy-Sulfapyridine-O-Glucuronide [cytosol] + proton [cytosol] | several | - | - | -
beta-glucuronidase reaction product export 5-Hydroxy-Sulfapyridine, periplasmatic | 5-Hydroxy-Sulfapyridine [cytosol] → 5-Hydroxy-Sulfapyridine [periplasm] | several | - | - | -
5-Hydroxy-Sulfapyridine diffusion extracellular to periplasm | 5-Hydroxy-Sulfapyridine [extracellular space] ⇌ 5-Hydroxy-Sulfapyridine [periplasm] | several | - | - | -
6-beta-OH-gliclazide-glucuronide diffusion extracellular to periplasm | 6-beta-OH-gliclazide-glucuronide [extracellular space] ⇌ 6-beta-OH-gliclazide-glucuronide [periplasm] | several | - | - | -
Glucuronate transport in via proton symport 6-beta-OH-gliclazide-glucuronide, periplasmatic | 6-beta-OH-gliclazide-glucuronide [periplasm] + proton [periplasm] → 6-beta-OH-gliclazide-glucuronide [cytosol] + proton [cytosol] | several | - | - | -
beta-glucuronidase reaction product export 6-beta-OH-gliclazide, periplasmatic | 6-beta-OH-gliclazide [cytosol] → 6-beta-OH-gliclazide [periplasm] | several | - | - | -
6-beta-OH-gliclazide diffusion extracellular to periplasm | 6-beta-OH-gliclazide [extracellular space] ⇌ 6-beta-OH-gliclazide [periplasm] | several | - | - | -
6-hydroxy-fluvastatin-glucuronide diffusion extracellular to periplasm | 6-hydroxy-fluvastatin-glucuronide [extracellular space] ⇌ 6-hydroxy-fluvastatin-glucuronide [periplasm] | several | - | - | -
Glucuronate transport in via proton symport 6-hydroxy-fluvastatin-glucuronide, periplasmatic | 6-hydroxy-fluvastatin-glucuronide [periplasm] + proton [periplasm] → 6-hydroxy-fluvastatin-glucuronide [cytosol] + proton [cytosol] | several | - | - | -
beta-glucuronidase reaction product export 6-hydroxy-fluvastatin, periplasmatic | 6-hydroxy-fluvastatin [cytosol] → 6-hydroxy-fluvastatin [periplasm] | several | - | - | -
6-hydroxy-fluvastatin diffusion extracellular to periplasm | 6-hydroxy-fluvastatin [extracellular space] ⇌ 6-hydroxy-fluvastatin [periplasm] | several | - | - | -
7-Aminoclonazepam diffusion extracellular to periplasm | 7-Aminoclonazepam [extracellular space] ⇌ 7-Aminoclonazepam [periplasm] | several | - | - | -
7-beta-OH-gliclazide-glucuronide diffusion extracellular to periplasm | 7-beta-OH-gliclazide-glucuronide [extracellular space] ⇌ 7-beta-OH-gliclazide-glucuronide [periplasm] | several | - | - | -
Glucuronate transport in via proton symport (in),7-beta-OH-gliclazide-glucuronide, periplasmatic | 7-beta-OH-gliclazide-glucuronide [periplasm] + proton [periplasm] → 7-beta-OH-gliclazide-glucuronide [cytosol] + proton [cytosol] | several | - | - | -
beta-glucuronidase reaction product export,7-beta-OH-gliclazide, periplasmatic | 7-beta-OH-gliclazide [cytosol] → 7-beta-OH-gliclazide [periplasm] | several | - | - | -
7-beta-OH-gliclazide diffusion extracellular to periplasm | 7-beta-OH-gliclazide [extracellular space] ⇌ 7-beta-OH-gliclazide [periplasm] | several | - | - | -
7-Dehydrochenodeoxycholate diffusion extracellular to periplasm | 7-Dehydrochenodeoxycholate [extracellular space] ⇌ 7-Dehydrochenodeoxycholate [periplasm] | several | - | - | -
3alpha,12alpha-Dihydroxy-7-oxo-5beta-cholanate diffusion extracellular to periplasm | 3alpha,12alpha-Dihydroxy-7-oxo-5beta-cholanate [extracellular space] ⇌ 3alpha,12alpha-Dihydroxy-7-oxo-5beta-cholanate [periplasm] | several | - | - | -
Bile acid transport, 7-Dehydrocholate, periplasmatic | 3alpha,12alpha-Dihydroxy-7-oxo-5beta-cholanate [periplasm] + proton [periplasm] ⇌ 3alpha,12alpha-Dihydroxy-7-oxo-5beta-cholanate [cytosol] + proton [cytosol] | several | - | - | -
7-hydroxy-Efavirenz Glucuronide diffusion extracellular to periplasm | 7-hydroxy-Efavirenz Glucuronide [extracellular space] ⇌ 7-hydroxy-Efavirenz Glucuronide [periplasm] | several | - | - | -
Glucuronate transport in via proton symport 7-hydroxy-Efavirenz Glucuronide, periplasmatic | 7-hydroxy-Efavirenz Glucuronide [periplasm] + proton [periplasm] → 7-hydroxy-Efavirenz Glucuronide [cytosol] + proton [cytosol] | several | - | - | -
beta-glucuronidase reaction product export 7-hydroxy-Efavirenz, periplasmatic | 7-hydroxy-Efavirenz [cytosol] → 7-hydroxy-Efavirenz [periplasm] | several | - | - | -
7-hydroxy-Efavirenz diffusion extracellular to periplasm | 7-hydroxy-Efavirenz [extracellular space] ⇌ 7-hydroxy-Efavirenz [periplasm] | several | - | - | -
8,14-Dihydroxyefavirenz Glucuronide diffusion extracellular to periplasm | 8,14-Dihydroxyefavirenz Glucuronide [extracellular space] ⇌ 8,14-Dihydroxyefavirenz Glucuronide [periplasm] | several | - | - | -
Glucuronate transport in via proton symport 8 14-Dihydroxyefavirenz Glucuronide, periplasmatic | 8,14-Dihydroxyefavirenz Glucuronide [periplasm] + proton [periplasm] → 8,14-Dihydroxyefavirenz Glucuronide [cytosol] + proton [cytosol] | several | - | - | -
beta-glucuronidase reaction product export 8 14-Dihydroxyefavirenz, periplasmatic | 8,14-Dihydroxyefavirenz [cytosol] → 8,14-Dihydroxyefavirenz [periplasm] | several | - | - | -
8,14-Dihydroxyefavirenz diffusion extracellular to periplasm | 8,14-Dihydroxyefavirenz [extracellular space] ⇌ 8,14-Dihydroxyefavirenz [periplasm] | several | - | - | -
8-hydroxy-Efavirenz Glucuronide diffusion extracellular to periplasm | 8-hydroxy-Efavirenz Glucuronide [extracellular space] ⇌ 8-hydroxy-Efavirenz Glucuronide [periplasm] | several | - | - | -
Glucuronate transport in via proton symport 8-hydroxy-Efavirenz Glucuronide, periplasmatic | 8-hydroxy-Efavirenz Glucuronide [periplasm] + proton [periplasm] → 8-hydroxy-Efavirenz Glucuronide [cytosol] + proton [cytosol] | several | - | - | -
beta-glucuronidase reaction product export 8-hydroxy-Efavirenz, periplasmatic | 8-hydroxy-Efavirenz [cytosol] → 8-hydroxy-Efavirenz [periplasm] | several | - | - | -
8-hydroxy-Efavirenz diffusion extracellular to periplasm | 8-hydroxy-Efavirenz [extracellular space] ⇌ 8-hydroxy-Efavirenz [periplasm] | several | - | - | -
N-Acetyl-5-Aminosalicylic Acid permease, periplasmatic | N-Acetyl-5-Aminosalicylic Acid [cytosol] ⇌ N-Acetyl-5-Aminosalicylic Acid [periplasm] | several | - | - | -
N-Acetyl-5-Aminosalicylic Acid diffusion extracellular to periplasm | N-Acetyl-5-Aminosalicylic Acid [extracellular space] ⇌ N-Acetyl-5-Aminosalicylic Acid [periplasm] | several | - | - | -
acetoacetate diffusion extracellular to periplasm | Acetoacetate [extracellular space] ⇌ Acetoacetate [periplasm] | several | - | - | -
Acetoacetate Transport via Proton Symport, periplasmatic | Acetoacetate [periplasm] + proton [periplasm] ⇌ Acetoacetate [cytosol] + proton [cytosol] | several | - | - | -
acetaldehyde diffusion extracellular to periplasm | Acetaldehyde [extracellular space] ⇌ Acetaldehyde [periplasm] | several | - | - | -
Acetaldehyde Reversible Transport, periplasmatic | Acetaldehyde [periplasm] ⇌ Acetaldehyde [cytosol] | several | - | - | -
N-acetyl-D-glucosamine diffusion extracellular to periplasm | N-acetyl-D-glucosamine [extracellular space] ⇌ N-acetyl-D-glucosamine [periplasm] | several | - | - | -
N-Acetyl-D-glucosamine transport via PEP:Pyr PTS, periplasmatic | N-acetyl-D-glucosamine [periplasm] + Phosphoenolpyruvate [cytosol] → N-acetyl-D-glucosamine 6-phosphate(2-) [cytosol] + Pyruvate [cytosol] | several | - | - | -
N-Acetylisoniazid permease, periplasmatic | N-Acetylisoniazid [cytosol] ⇌ N-Acetylisoniazid [periplasm] | several | - | - | -
N-Acetylisoniazid diffusion extracellular to periplasm | N-Acetylisoniazid [extracellular space] ⇌ N-Acetylisoniazid [periplasm] | several | - | - | -
Acetaminophen glucuronide diffusion extracellular to periplasm | Acetaminophen glucuronide [extracellular space] ⇌ Acetaminophen glucuronide [periplasm] | several | - | - | -
Glucuronate transport in via proton symport Acetaminophen glucuronide, periplasmatic | Acetaminophen glucuronide [periplasm] + proton [periplasm] → Acetaminophen glucuronide [cytosol] + proton [cytosol] | several | - | - | -
Acetaminophen Glucuronide diffusion extracellular to periplasm | Acetaminophen Glucuronide [extracellular space] ⇌ Acetaminophen Glucuronide [periplasm] | several | - | - | -
Glucuronate transport in via proton symport Acetaminophen Glucuronide, periplasmatic | Acetaminophen Glucuronide [periplasm] + proton [periplasm] → Acetaminophen Glucuronide [cytosol] + proton [cytosol] | several | - | - | -
beta-glucuronidase reaction product export Acetaminophen, periplasmatic | acetaminophen/ paracetamol [cytosol] → acetaminophen/ paracetamol [periplasm] | several | - | - | -
acetaminophen/ paracetamol diffusion extracellular to periplasm | acetaminophen/ paracetamol [extracellular space] ⇌ acetaminophen/ paracetamol [periplasm] | several | - | - | -
Acetyl 4-Aminobenzoylglycine Glucuronide diffusion extracellular to periplasm | Acetyl 4-Aminobenzoylglycine Glucuronide [extracellular space] ⇌ Acetyl 4-Aminobenzoylglycine Glucuronide [periplasm] | several | - | - | -
Glucuronate transport in via proton symport Acetyl 4-Aminobenzoylglycine Glucuronide, periplasmatic | Acetyl 4-Aminobenzoylglycine Glucuronide [periplasm] + proton [periplasm] → Acetyl 4-Aminobenzoylglycine Glucuronide [cytosol] + proton [cytosol] | several | - | - | -
beta-glucuronidase reaction product export Acetyl 4-Aminobenzoylglycine, periplasmatic | Acetyl 4-Aminobenzoylglycine [cytosol] → Acetyl 4-Aminobenzoylglycine [periplasm] | several | - | - | -
Acetyl 4-Aminobenzoylglycine diffusion extracellular to periplasm | Acetyl 4-Aminobenzoylglycine [extracellular space] ⇌ Acetyl 4-Aminobenzoylglycine [periplasm] | several | - | - | -
acetate diffusion extracellular to periplasm | Acetate [extracellular space] ⇌ Acetate [periplasm] | several | - | - | -
acetate transporter, periplasmatic | Acetate [periplasm] ⇌ Acetate [cytosol] | several | - | - | -
Adenosine diffusion extracellular to periplasm | Adenosine [extracellular space] ⇌ Adenosine [periplasm] | several | - | - | -
Adenosine Transport Cnt3, periplasmatic | Adenosine [periplasm] + proton [periplasm] ⇌ Adenosine [cytosol] + proton [cytosol] | several | - | - | -
Adenosylcobalamin diffusion extracellular to periplasm | Adenosylcobalamin [extracellular space] ⇌ Adenosylcobalamin [periplasm] | several | - | - | -
Adenosylcobalamin transport via ABC system, periplasmatic | Adenosylcobalamin [periplasm] + ATP [cytosol] + Water [cytosol] → Adenosylcobalamin [cytosol] + ADP [cytosol] + proton [cytosol] + hydrogenphosphate [cytosol] | several | - | - | -
Release of B12 by SIMPle Diffusion, periplasmatic | Adenosylcobalamin [cytosol] → Adenosylcobalamin [periplasm] | several | - | - | -
2-Oxoglutarate diffusion extracellular to periplasm | 2-Oxoglutarate [extracellular space] ⇌ 2-Oxoglutarate [periplasm] | several | - | - | -
2-oxoglutarate reversible transport via symport, periplasmatic | 2-Oxoglutarate [periplasm] + proton [periplasm] ⇌ 2-Oxoglutarate [cytosol] + proton [cytosol] | several | - | - | -
L-alanyl-L-aspartate diffusion extracellular to periplasm | L-alanyl-L-aspartate [extracellular space] ⇌ L-alanyl-L-aspartate [periplasm] | several | - | - | -
L-alanyl-L-aspartate transport via ABC system, periplasmatic | L-alanyl-L-aspartate [periplasm] + ATP [cytosol] + Water [cytosol] → ADP [cytosol] + L-alanyl-L-aspartate [cytosol] + proton [cytosol] + hydrogenphosphate [cytosol] | several | - | - | -
L-alanyl-L-glutamine diffusion extracellular to periplasm | L-alanyl-L-glutamine [extracellular space] ⇌ L-alanyl-L-glutamine [periplasm] | several | - | - | -